One subsystem of Generated by homology with MetaCyc database (JunGeng/Microbiota-D3), a genome-scale metabolic model of Streptococcus gallolyticus subsp. gallolyticus DSM 16831: 7 reactions and 7 genes.

- beta-D-fructose 1,6-bisphosphate ⇌ glycerone phosphate + D-glyceraldehyde 3-phosphate in the system. fructose-bisphosphate aldolase;fructose-1,6-bisphosphate aldolase;D-fructose-1,6-bisphosphate D-glyceraldehyde-3-phosphate-lyase (glycerone-phosphate-forming);fructose bisphosphate aldolase;D-fructose 1,6-bisphosphate aldolase (EC 4.1.2.13), encoded by FOC63_RS05465 [WP_009853383.1].
- D-glyceraldehyde 3-phosphate ⇌ glycerone phosphate in the system. triose phosphate isomerase;D-glyceraldehyde-3-phosphate aldose-ketose-isomerase;triosephosphate isomerase;triose-phosphate isomerase (EC 5.3.1.1), encoded by tpiA [WP_009854602.1].
- 2-phospho-D-glycerate ⇌ phosphoenolpyruvate + H2O in the system. enolase;phosphoglycerate enolase;phosphopyruvate hydratase (EC 4.2.1.11), encoded by eno [WP_012962183.1].
- ADP + phosphoenolpyruvate + H+ → ATP + pyruvate in the system. pyruvate kinase (EC 2.7.1.40), encoded by pyk [WP_009854093.1].
- ATP + hydrogencarbonate + pyruvate → ADP + oxaloacetate + H+ + phosphate in the system. pyruvate carboxylase (EC 6.4.1.1), encoded by WP_061459038.1.
- hydrogencarbonate + phosphoenolpyruvate → oxaloacetate + phosphate in the system. phosphoenolpyruvate carboxylase (EC 4.1.1.31), encoded by WP_013643289.1.
- D-glucose-6-phosphate ⇌ beta-D-fructofuranose 6-phosphate in the system. phosphohexose isomerase;phosphoglucose isomerase;glucose-6-phosphate isomerase;Glucose-6-phosphate isomerase;glucose 6-phosphate isomerase (EC 5.3.1.9), encoded by FOC63_RS03175 [WP_009855085.1].

Genes: FOC63_RS05465, eno, tpiA, WP_061459038.1, FOC63_RS03175, pyk, WP_013643289.1

Subsystem: gluconeogenesis II (Methanobacterium thermoautotrophicum)